Probable phospholipid-transporting ATPase VD (gene ATP10D, UniProt Q9P241, HMDBP01239, locus 4p12); also called ATPase class V type 10D (part 19 of 22)

Organism: Homo sapiens

Associated metabolites
PA(22:2(13Z,16Z)/20:3(6,8,11)-OH(5)); PA(22:2(13Z,16Z)/20:3(8Z,11Z,14Z)); PA(22:2(13Z,16Z)/20:3(8Z,11Z,14Z)-2OH(5,6)); PA(22:2(13Z,16Z)/20:3(8Z,11Z,14Z)-O(5,6)); PA(22:2(13Z,16Z)/20:4(5E,8Z,12Z,14Z)-OH(11R)); PA(22:2(13Z,16Z)/20:4(5Z,7E,11Z,14Z)-OH(9)); PA(22:2(13Z,16Z)/20:4(5Z,8Z,10E,14Z)-OH(12S)); PA(22:2(13Z,16Z)/20:4(5Z,8Z,11Z,13E)+=O(15)); PA(22:2(13Z,16Z)/20:4(5Z,8Z,11Z,13E)-OH(15S)); PA(22:2(13Z,16Z)/20:4(5Z,8Z,11Z,14Z)); PA(22:2(13Z,16Z)/20:4(5Z,8Z,11Z,14Z)-OH(16R)); PA(22:2(13Z,16Z)/20:4(5Z,8Z,11Z,14Z)-OH(17)); PA(22:2(13Z,16Z)/20:4(5Z,8Z,11Z,14Z)-OH(18R)); PA(22:2(13Z,16Z)/20:4(5Z,8Z,11Z,14Z)-OH(19S)); PA(22:2(13Z,16Z)/20:4(5Z,8Z,11Z,14Z)-OH(20)); PA(22:2(13Z,16Z)/20:4(6E,8Z,11Z,13E)-2OH(5S,15S)); PA(22:2(13Z,16Z)/20:4(6E,8Z,11Z,14Z)+=O(5)); PA(22:2(13Z,16Z)/20:4(6E,8Z,11Z,14Z)-OH(5S)); PA(22:2(13Z,16Z)/20:4(6Z,8E,10E,14Z)-2OH(5S,12R)); PA(22:2(13Z,16Z)/20:4(7E,9E,11Z,13E)-3OH(5S,6R,15S)); PA(22:2(13Z,16Z)/20:4(8Z,11Z,14Z,17Z)); PA(22:2(13Z,16Z)/20:4(8Z,11Z,14Z,17Z)-2OH(5S,6R)); PA(22:2(13Z,16Z)/20:5(5Z,8Z,10E,14Z,17Z)-OH(12)); PA(22:2(13Z,16Z)/20:5(5Z,8Z,11Z,14Z,16E)-OH(18)); PA(22:2(13Z,16Z)/20:5(5Z,8Z,11Z,14Z,16E)-OH(18R)); PA(22:2(13Z,16Z)/20:5(5Z,8Z,11Z,14Z,17Z)); PA(22:2(13Z,16Z)/20:5(6E,8Z,11Z,14Z,17Z)-OH(5)); PA(22:2(13Z,16Z)/20:5(7Z,9Z,11E,13E,17Z)-3OH(5,6,15)); PA(22:2(13Z,16Z)/22:0); PA(22:2(13Z,16Z)/22:1(13Z)); PA(22:2(13Z,16Z)/22:2(13Z,16Z)); PA(22:2(13Z,16Z)/22:4(7Z,10Z,13Z,16Z)); PA(22:2(13Z,16Z)/22:5(4Z,7Z,10Z,13Z,16Z)); PA(22:2(13Z,16Z)/22:5(4Z,7Z,10Z,13Z,19Z)-O(16,17)); PA(22:2(13Z,16Z)/22:5(7Z,10Z,13Z,16Z,19Z)); PA(22:2(13Z,16Z)/22:6(4Z,7Z,10Z,12E,16Z,19Z)-OH(14)); PA(22:2(13Z,16Z)/22:6(4Z,7Z,10Z,13E,15E,19Z)-OH(17)); PA(22:2(13Z,16Z)/22:6(4Z,7Z,10Z,13Z,16Z,19Z)); PA(22:2(13Z,16Z)/22:6(4Z,7Z,11E,13Z,15E,19Z)-2OH(10S,17)); PA(22:2(13Z,16Z)/22:6(4Z,8Z,10Z,13Z,16Z,19Z)-OH(7)); PA(22:2(13Z,16Z)/22:6(5Z,7Z,10Z,13Z,16Z,19Z)-OH(4)); PA(22:2(13Z,16Z)/22:6(5Z,8E,10Z,13Z,15E,19Z)-2OH(7S, 17S)); PA(22:2(13Z,16Z)/24:0); PA(22:2(13Z,16Z)/24:1(15Z)); PA(22:2(13Z,16Z)/5-iso PGF2VI); PA(22:2(13Z,16Z)/6 keto-PGF1alpha); PA(22:2(13Z,16Z)/LTE4); PA(22:2(13Z,16Z)/PGD1); PA(22:2(13Z,16Z)/PGD2); PA(22:2(13Z,16Z)/PGE1); PA(22:2(13Z,16Z)/PGE2); PA(22:2(13Z,16Z)/PGF1alpha); PA(22:2(13Z,16Z)/PGF2alpha); PA(22:2(13Z,16Z)/PGJ2); PA(22:2(13Z,16Z)/TXB2); PA(22:4(7Z,10Z,13Z,16Z)/14:0); PA(22:4(7Z,10Z,13Z,16Z)/14:1(9Z)); PA(22:4(7Z,10Z,13Z,16Z)/15:0); PA(22:4(7Z,10Z,13Z,16Z)/16:0); PA(22:4(7Z,10Z,13Z,16Z)/16:1(9Z)); PA(22:4(7Z,10Z,13Z,16Z)/18:0); PA(22:4(7Z,10Z,13Z,16Z)/18:1(11Z)); PA(22:4(7Z,10Z,13Z,16Z)/18:1(12Z)-2OH(9,10)); PA(22:4(7Z,10Z,13Z,16Z)/18:1(12Z)-O(9S,10R)); PA(22:4(7Z,10Z,13Z,16Z)/18:1(9Z)); PA(22:4(7Z,10Z,13Z,16Z)/18:1(9Z)-O(12,13)); PA(22:4(7Z,10Z,13Z,16Z)/18:2(10E,12Z)+=O(9)); PA(22:4(7Z,10Z,13Z,16Z)/18:2(9Z,11E)+=O(13)); PA(22:4(7Z,10Z,13Z,16Z)/18:2(9Z,12Z)); PA(22:4(7Z,10Z,13Z,16Z)/18:3(10,12,15)-OH(9)); PA(22:4(7Z,10Z,13Z,16Z)/18:3(6Z,9Z,12Z)); PA(22:4(7Z,10Z,13Z,16Z)/18:3(9,11,15)-OH(13)); PA(22:4(7Z,10Z,13Z,16Z)/18:3(9Z,12Z,15Z)); PA(22:4(7Z,10Z,13Z,16Z)/18:4(6Z,9Z,12Z,15Z)); PA(22:4(7Z,10Z,13Z,16Z)/20:0); PA(22:4(7Z,10Z,13Z,16Z)/20:1(11Z)); PA(22:4(7Z,10Z,13Z,16Z)/20:2(11Z,14Z)); PA(22:4(7Z,10Z,13Z,16Z)/20:3(5Z,11Z,14Z)-O(8,9)); PA(22:4(7Z,10Z,13Z,16Z)/20:3(5Z,8Z,11Z)); PA(22:4(7Z,10Z,13Z,16Z)/20:3(5Z,8Z,11Z)-O(14R,15S)); PA(22:4(7Z,10Z,13Z,16Z)/20:3(5Z,8Z,14Z)-O(11S,12R)); PA(22:4(7Z,10Z,13Z,16Z)/20:3(6,8,11)-OH(5)); PA(22:4(7Z,10Z,13Z,16Z)/20:3(8Z,11Z,14Z)); PA(22:4(7Z,10Z,13Z,16Z)/20:3(8Z,11Z,14Z)-2OH(5,6)); PA(22:4(7Z,10Z,13Z,16Z)/20:3(8Z,11Z,14Z)-O(5,6)); PA(22:4(7Z,10Z,13Z,16Z)/20:4(5E,8Z,12Z,14Z)-OH(11R)); PA(22:4(7Z,10Z,13Z,16Z)/20:4(5Z,7E,11Z,14Z)-OH(9)); PA(22:4(7Z,10Z,13Z,16Z)/20:4(5Z,8Z,10E,14Z)-OH(12S)); PA(22:4(7Z,10Z,13Z,16Z)/20:4(5Z,8Z,11Z,13E)+=O(15)); PA(22:4(7Z,10Z,13Z,16Z)/20:4(5Z,8Z,11Z,13E)-OH(15S)); PA(22:4(7Z,10Z,13Z,16Z)/20:4(5Z,8Z,11Z,14Z)); PA(22:4(7Z,10Z,13Z,16Z)/20:4(5Z,8Z,11Z,14Z)-OH(16R)); PA(22:4(7Z,10Z,13Z,16Z)/20:4(5Z,8Z,11Z,14Z)-OH(17)); PA(22:4(7Z,10Z,13Z,16Z)/20:4(5Z,8Z,11Z,14Z)-OH(18R)); PA(22:4(7Z,10Z,13Z,16Z)/20:4(5Z,8Z,11Z,14Z)-OH(19S)); PA(22:4(7Z,10Z,13Z,16Z)/20:4(5Z,8Z,11Z,14Z)-OH(20)); PA(22:4(7Z,10Z,13Z,16Z)/20:4(6E,8Z,11Z,13E)-2OH(5S,15S)); PA(22:4(7Z,10Z,13Z,16Z)/20:4(6E,8Z,11Z,14Z)+=O(5)); PA(22:4(7Z,10Z,13Z,16Z)/20:4(6E,8Z,11Z,14Z)-OH(5S)); PA(22:4(7Z,10Z,13Z,16Z)/20:4(6Z,8E,10E,14Z)-2OH(5S,12R)); PA(22:4(7Z,10Z,13Z,16Z)/20:4(7E,9E,11Z,13E)-3OH(5S,6R,15S)); PA(22:4(7Z,10Z,13Z,16Z)/20:4(8Z,11Z,14Z,17Z)); PA(22:4(7Z,10Z,13Z,16Z)/20:4(8Z,11Z,14Z,17Z)-2OH(5S,6R)); PA(22:4(7Z,10Z,13Z,16Z)/20:5(5Z,8Z,10E,14Z,17Z)-OH(12)); PA(22:4(7Z,10Z,13Z,16Z)/20:5(5Z,8Z,11Z,14Z,16E)-OH(18)); PA(22:4(7Z,10Z,13Z,16Z)/20:5(5Z,8Z,11Z,14Z,16E)-OH(18R)); PA(22:4(7Z,10Z,13Z,16Z)/20:5(5Z,8Z,11Z,14Z,17Z)); PA(22:4(7Z,10Z,13Z,16Z)/20:5(6E,8Z,11Z,14Z,17Z)-OH(5)); PA(22:4(7Z,10Z,13Z,16Z)/20:5(7Z,9Z,11E,13E,17Z)-3OH(5,6,15)); PA(22:4(7Z,10Z,13Z,16Z)/22:0); PA(22:4(7Z,10Z,13Z,16Z)/22:1(13Z)); PA(22:4(7Z,10Z,13Z,16Z)/22:2(13Z,16Z)); PA(22:4(7Z,10Z,13Z,16Z)/22:4(7Z,10Z,13Z,16Z)); PA(22:4(7Z,10Z,13Z,16Z)/22:5(4Z,7Z,10Z,13Z,16Z)); PA(22:4(7Z,10Z,13Z,16Z)/22:5(4Z,7Z,10Z,13Z,19Z)-O(16,17)); PA(22:4(7Z,10Z,13Z,16Z)/22:5(7Z,10Z,13Z,16Z,19Z)); PA(22:4(7Z,10Z,13Z,16Z)/22:6(4Z,7Z,10Z,12E,16Z,19Z)-OH(14)); PA(22:4(7Z,10Z,13Z,16Z)/22:6(4Z,7Z,10Z,13E,15E,19Z)-OH(17)); PA(22:4(7Z,10Z,13Z,16Z)/22:6(4Z,7Z,10Z,13Z,16Z,19Z)); PA(22:4(7Z,10Z,13Z,16Z)/22:6(4Z,7Z,11E,13Z,15E,19Z)-2OH(10S,17)); PA(22:4(7Z,10Z,13Z,16Z)/22:6(4Z,8Z,10Z,13Z,16Z,19Z)-OH(7)); PA(22:4(7Z,10Z,13Z,16Z)/22:6(5Z,7Z,10Z,13Z,16Z,19Z)-OH(4)); PA(22:4(7Z,10Z,13Z,16Z)/22:6(5Z,8E,10Z,13Z,15E,19Z)-2OH(7S, 17S)); PA(22:4(7Z,10Z,13Z,16Z)/24:0); PA(22:4(7Z,10Z,13Z,16Z)/24:1(15Z)); PA(22:4(7Z,10Z,13Z,16Z)/5-iso PGF2VI); PA(22:4(7Z,10Z,13Z,16Z)/6 keto-PGF1alpha); PA(22:4(7Z,10Z,13Z,16Z)/LTE4); PA(22:4(7Z,10Z,13Z,16Z)/PGD1); PA(22:4(7Z,10Z,13Z,16Z)/PGD2); PA(22:4(7Z,10Z,13Z,16Z)/PGE1); PA(22:4(7Z,10Z,13Z,16Z)/PGE2); PA(22:4(7Z,10Z,13Z,16Z)/PGF1alpha); PA(22:4(7Z,10Z,13Z,16Z)/PGF2alpha); PA(22:4(7Z,10Z,13Z,16Z)/PGJ2); PA(22:4(7Z,10Z,13Z,16Z)/TXB2); PA(22:5(4Z,7Z,10Z,13Z,16Z)/14:0); PA(22:5(4Z,7Z,10Z,13Z,16Z)/14:1(9Z)); PA(22:5(4Z,7Z,10Z,13Z,16Z)/15:0); PA(22:5(4Z,7Z,10Z,13Z,16Z)/16:0); PA(22:5(4Z,7Z,10Z,13Z,16Z)/16:1(9Z)); PA(22:5(4Z,7Z,10Z,13Z,16Z)/18:0); PA(22:5(4Z,7Z,10Z,13Z,16Z)/18:1(11Z)); PA(22:5(4Z,7Z,10Z,13Z,16Z)/18:1(12Z)-2OH(9,10)); PA(22:5(4Z,7Z,10Z,13Z,16Z)/18:1(12Z)-O(9S,10R)); PA(22:5(4Z,7Z,10Z,13Z,16Z)/18:1(9Z)); PA(22:5(4Z,7Z,10Z,13Z,16Z)/18:1(9Z)-O(12,13)); PA(22:5(4Z,7Z,10Z,13Z,16Z)/18:2(10E,12Z)+=O(9)); PA(22:5(4Z,7Z,10Z,13Z,16Z)/18:2(9Z,11E)+=O(13)); PA(22:5(4Z,7Z,10Z,13Z,16Z)/18:2(9Z,12Z)); PA(22:5(4Z,7Z,10Z,13Z,16Z)/18:3(10,12,15)-OH(9)); PA(22:5(4Z,7Z,10Z,13Z,16Z)/18:3(6Z,9Z,12Z)); PA(22:5(4Z,7Z,10Z,13Z,16Z)/18:3(9,11,15)-OH(13)); PA(22:5(4Z,7Z,10Z,13Z,16Z)/18:3(9Z,12Z,15Z)); PA(22:5(4Z,7Z,10Z,13Z,16Z)/18:4(6Z,9Z,12Z,15Z)); PA(22:5(4Z,7Z,10Z,13Z,16Z)/20:0); PA(22:5(4Z,7Z,10Z,13Z,16Z)/20:1(11Z)); PA(22:5(4Z,7Z,10Z,13Z,16Z)/20:2(11Z,14Z)); PA(22:5(4Z,7Z,10Z,13Z,16Z)/20:3(5Z,11Z,14Z)-O(8,9)); PA(22:5(4Z,7Z,10Z,13Z,16Z)/20:3(5Z,8Z,11Z)); PA(22:5(4Z,7Z,10Z,13Z,16Z)/20:3(5Z,8Z,11Z)-O(14R,15S)); PA(22:5(4Z,7Z,10Z,13Z,16Z)/20:3(5Z,8Z,14Z)-O(11S,12R)); PA(22:5(4Z,7Z,10Z,13Z,16Z)/20:3(6,8,11)-OH(5)); PA(22:5(4Z,7Z,10Z,13Z,16Z)/20:3(8Z,11Z,14Z)); PA(22:5(4Z,7Z,10Z,13Z,16Z)/20:3(8Z,11Z,14Z)-2OH(5,6)); PA(22:5(4Z,7Z,10Z,13Z,16Z)/20:3(8Z,11Z,14Z)-O(5,6)); PA(22:5(4Z,7Z,10Z,13Z,16Z)/20:4(5E,8Z,12Z,14Z)-OH(11R)); PA(22:5(4Z,7Z,10Z,13Z,16Z)/20:4(5Z,7E,11Z,14Z)-OH(9)); PA(22:5(4Z,7Z,10Z,13Z,16Z)/20:4(5Z,8Z,10E,14Z)-OH(12S)); PA(22:5(4Z,7Z,10Z,13Z,16Z)/20:4(5Z,8Z,11Z,13E)+=O(15)); PA(22:5(4Z,7Z,10Z,13Z,16Z)/20:4(5Z,8Z,11Z,13E)-OH(15S)); PA(22:5(4Z,7Z,10Z,13Z,16Z)/20:4(5Z,8Z,11Z,14Z)); PA(22:5(4Z,7Z,10Z,13Z,16Z)/20:4(5Z,8Z,11Z,14Z)-OH(16R)); PA(22:5(4Z,7Z,10Z,13Z,16Z)/20:4(5Z,8Z,11Z,14Z)-OH(18R)); PA(22:5(4Z,7Z,10Z,13Z,16Z)/20:4(5Z,8Z,11Z,14Z)-OH(19S)); PA(22:5(4Z,7Z,10Z,13Z,16Z)/20:4(5Z,8Z,11Z,14Z)-OH(20)); PA(22:5(4Z,7Z,10Z,13Z,16Z)/20:4(6E,8Z,11Z,13E)-2OH(5S,15S)); PA(22:5(4Z,7Z,10Z,13Z,16Z)/20:4(6E,8Z,11Z,14Z)+=O(5)); PA(22:5(4Z,7Z,10Z,13Z,16Z)/20:4(6E,8Z,11Z,14Z)-OH(5S)); PA(22:5(4Z,7Z,10Z,13Z,16Z)/20:4(6Z,8E,10E,14Z)-2OH(5S,12R)); PA(22:5(4Z,7Z,10Z,13Z,16Z)/20:4(7E,9E,11Z,13E)-3OH(5S,6R,15S)); PA(22:5(4Z,7Z,10Z,13Z,16Z)/20:4(8Z,11Z,14Z,17Z)); PA(22:5(4Z,7Z,10Z,13Z,16Z)/20:4(8Z,11Z,14Z,17Z)-2OH(5S,6R)); PA(22:5(4Z,7Z,10Z,13Z,16Z)/20:5(5Z,8Z,10E,14Z,17Z)-OH(12)); PA(22:5(4Z,7Z,10Z,13Z,16Z)/20:5(5Z,8Z,11Z,14Z,16E)-OH(18)); PA(22:5(4Z,7Z,10Z,13Z,16Z)/20:5(5Z,8Z,11Z,14Z,16E)-OH(18R)); PA(22:5(4Z,7Z,10Z,13Z,16Z)/20:5(5Z,8Z,11Z,14Z,17Z)); PA(22:5(4Z,7Z,10Z,13Z,16Z)/20:5(6E,8Z,11Z,14Z,17Z)-OH(5)); PA(22:5(4Z,7Z,10Z,13Z,16Z)/20:5(7Z,9Z,11E,13E,17Z)-3OH(5,6,15)); PA(22:5(4Z,7Z,10Z,13Z,16Z)/22:0); PA(22:5(4Z,7Z,10Z,13Z,16Z)/22:1(13Z)); PA(22:5(4Z,7Z,10Z,13Z,16Z)/22:2(13Z,16Z)); PA(22:5(4Z,7Z,10Z,13Z,16Z)/22:4(7Z,10Z,13Z,16Z)); PA(22:5(4Z,7Z,10Z,13Z,16Z)/22:5(4Z,7Z,10Z,13Z,16Z)); PA(22:5(4Z,7Z,10Z,13Z,16Z)/22:5(4Z,7Z,10Z,13Z,19Z)-O(16,17)); PA(22:5(4Z,7Z,10Z,13Z,16Z)/22:5(7Z,10Z,13Z,16Z,19Z)); PA(22:5(4Z,7Z,10Z,13Z,16Z)/22:6(4Z,7Z,10Z,12E,16Z,19Z)-OH(14)); PA(22:5(4Z,7Z,10Z,13Z,16Z)/22:6(4Z,7Z,10Z,13E,15E,19Z)-OH(17)); PA(22:5(4Z,7Z,10Z,13Z,16Z)/22:6(4Z,7Z,10Z,13Z,16Z,19Z)); PA(22:5(4Z,7Z,10Z,13Z,16Z)/22:6(4Z,7Z,11E,13Z,15E,19Z)-2OH(10S,17)); PA(22:5(4Z,7Z,10Z,13Z,16Z)/22:6(4Z,8Z,10Z,13Z,16Z,19Z)-OH(7)); PA(22:5(4Z,7Z,10Z,13Z,16Z)/22:6(5Z,7Z,10Z,13Z,16Z,19Z)-OH(4)); PA(22:5(4Z,7Z,10Z,13Z,16Z)/22:6(5Z,8E,10Z,13Z,15E,19Z)-2OH(7S, 17S)); PA(22:5(4Z,7Z,10Z,13Z,16Z)/24:0); PA(22:5(4Z,7Z,10Z,13Z,16Z)/24:1(15Z)); PA(22:5(4Z,7Z,10Z,13Z,16Z)/5-iso PGF2VI); PA(22:5(4Z,7Z,10Z,13Z,16Z)/6 keto-PGF1alpha); PA(22:5(4Z,7Z,10Z,13Z,16Z)/LTE4); PA(22:5(4Z,7Z,10Z,13Z,16Z)/PGD1); PA(22:5(4Z,7Z,10Z,13Z,16Z)/PGD2); PA(22:5(4Z,7Z,10Z,13Z,16Z)/PGE1); PA(22:5(4Z,7Z,10Z,13Z,16Z)/PGE2); PA(22:5(4Z,7Z,10Z,13Z,16Z)/PGF1alpha); PA(22:5(4Z,7Z,10Z,13Z,16Z)/PGF2alpha); PA(22:5(4Z,7Z,10Z,13Z,16Z)/PGJ2); PA(22:5(4Z,7Z,10Z,13Z,16Z)/TXB2); PA(22:5(4Z,7Z,10Z,13Z,19Z)-O(16,17)/10:0); PA(22:5(4Z,7Z,10Z,13Z,19Z)-O(16,17)/12:0); PA(22:5(4Z,7Z,10Z,13Z,19Z)-O(16,17)/13:0); PA(22:5(4Z,7Z,10Z,13Z,19Z)-O(16,17)/14:0); PA(22:5(4Z,7Z,10Z,13Z,19Z)-O(16,17)/14:1(9Z)); PA(22:5(4Z,7Z,10Z,13Z,19Z)-O(16,17)/15:0); PA(22:5(4Z,7Z,10Z,13Z,19Z)-O(16,17)/16:0); PA(22:5(4Z,7Z,10Z,13Z,19Z)-O(16,17)/16:1(9Z)); PA(22:5(4Z,7Z,10Z,13Z,19Z)-O(16,17)/17:0); PA(22:5(4Z,7Z,10Z,13Z,19Z)-O(16,17)/18:0); PA(22:5(4Z,7Z,10Z,13Z,19Z)-O(16,17)/18:1(11Z)); PA(22:5(4Z,7Z,10Z,13Z,19Z)-O(16,17)/18:1(9Z)); PA(22:5(4Z,7Z,10Z,13Z,19Z)-O(16,17)/18:2(9Z,11Z)); PA(22:5(4Z,7Z,10Z,13Z,19Z)-O(16,17)/18:2(9Z,12Z)); PA(22:5(4Z,7Z,10Z,13Z,19Z)-O(16,17)/18:3(6Z,9Z,12Z)); PA(22:5(4Z,7Z,10Z,13Z,19Z)-O(16,17)/18:3(9Z,12Z,15Z)); PA(22:5(4Z,7Z,10Z,13Z,19Z)-O(16,17)/18:4(6Z,9Z,12Z,15Z)); PA(22:5(4Z,7Z,10Z,13Z,19Z)-O(16,17)/19:0); PA(22:5(4Z,7Z,10Z,13Z,19Z)-O(16,17)/19:2(10Z,13Z)); PA(22:5(4Z,7Z,10Z,13Z,19Z)-O(16,17)/20:0); PA(22:5(4Z,7Z,10Z,13Z,19Z)-O(16,17)/20:1(11Z)); PA(22:5(4Z,7Z,10Z,13Z,19Z)-O(16,17)/20:2(11Z,14Z)); PA(22:5(4Z,7Z,10Z,13Z,19Z)-O(16,17)/20:3(5Z,8Z,11Z)); PA(22:5(4Z,7Z,10Z,13Z,19Z)-O(16,17)/20:3(8Z,11Z,14Z)); PA(22:5(4Z,7Z,10Z,13Z,19Z)-O(16,17)/20:4(5Z,8Z,11Z,14Z)); PA(22:5(4Z,7Z,10Z,13Z,19Z)-O(16,17)/20:4(8Z,11Z,14Z,17Z)); PA(22:5(4Z,7Z,10Z,13Z,19Z)-O(16,17)/20:5(5Z,8Z,11Z,14Z,17Z)); PA(22:5(4Z,7Z,10Z,13Z,19Z)-O(16,17)/21:0); PA(22:5(4Z,7Z,10Z,13Z,19Z)-O(16,17)/22:0); PA(22:5(4Z,7Z,10Z,13Z,19Z)-O(16,17)/22:1(13Z)); PA(22:5(4Z,7Z,10Z,13Z,19Z)-O(16,17)/22:2(13Z,16Z)); PA(22:5(4Z,7Z,10Z,13Z,19Z)-O(16,17)/22:4(7Z,10Z,13Z,16Z)); PA(22:5(4Z,7Z,10Z,13Z,19Z)-O(16,17)/22:5(4Z,7Z,10Z,13Z,16Z)); PA(22:5(4Z,7Z,10Z,13Z,19Z)-O(16,17)/22:5(7Z,10Z,13Z,16Z,19Z)); PA(22:5(4Z,7Z,10Z,13Z,19Z)-O(16,17)/22:6(4Z,7Z,10Z,13Z,16Z,19Z)); PA(22:5(4Z,7Z,10Z,13Z,19Z)-O(16,17)/24:0); PA(22:5(4Z,7Z,10Z,13Z,19Z)-O(16,17)/24:1(15Z)); PA(22:5(4Z,7Z,10Z,13Z,19Z)-O(16,17)/2:0); PA(22:5(4Z,7Z,10Z,13Z,19Z)-O(16,17)/8:0); PA(22:5(4Z,7Z,10Z,13Z,19Z)-O(16,17)/a-13:0); PA(22:5(4Z,7Z,10Z,13Z,19Z)-O(16,17)/a-15:0); PA(22:5(4Z,7Z,10Z,13Z,19Z)-O(16,17)/a-17:0); PA(22:5(4Z,7Z,10Z,13Z,19Z)-O(16,17)/a-21:0); PA(22:5(4Z,7Z,10Z,13Z,19Z)-O(16,17)/a-25:0); PA(22:5(4Z,7Z,10Z,13Z,19Z)-O(16,17)/i-12:0); PA(22:5(4Z,7Z,10Z,13Z,19Z)-O(16,17)/i-13:0); PA(22:5(4Z,7Z,10Z,13Z,19Z)-O(16,17)/i-14:0); PA(22:5(4Z,7Z,10Z,13Z,19Z)-O(16,17)/i-15:0); PA(22:5(4Z,7Z,10Z,13Z,19Z)-O(16,17)/i-16:0); PA(22:5(4Z,7Z,10Z,13Z,19Z)-O(16,17)/i-17:0); PA(22:5(4Z,7Z,10Z,13Z,19Z)-O(16,17)/i-18:0); PA(22:5(4Z,7Z,10Z,13Z,19Z)-O(16,17)/i-19:0); PA(22:5(4Z,7Z,10Z,13Z,19Z)-O(16,17)/i-20:0); PA(22:5(4Z,7Z,10Z,13Z,19Z)-O(16,17)/i-21:0); PA(22:5(4Z,7Z,10Z,13Z,19Z)-O(16,17)/i-22:0); PA(22:5(4Z,7Z,10Z,13Z,19Z)-O(16,17)/i-24:0); PA(22:5(4Z,7Z,10Z,13Z,19Z)-O(16,17)/P-16:0); PA(22:5(7Z,10Z,13Z,16Z,19Z)/14:0); PA(22:5(7Z,10Z,13Z,16Z,19Z)/14:1(9Z)); PA(22:5(7Z,10Z,13Z,16Z,19Z)/15:0); PA(22:5(7Z,10Z,13Z,16Z,19Z)/16:0); PA(22:5(7Z,10Z,13Z,16Z,19Z)/16:1(9Z)); PA(22:5(7Z,10Z,13Z,16Z,19Z)/18:0); PA(22:5(7Z,10Z,13Z,16Z,19Z)/18:1(11Z)); PA(22:5(7Z,10Z,13Z,16Z,19Z)/18:1(12Z)-2OH(9,10)); PA(22:5(7Z,10Z,13Z,16Z,19Z)/18:1(12Z)-O(9S,10R)); PA(22:5(7Z,10Z,13Z,16Z,19Z)/18:1(9Z)); PA(22:5(7Z,10Z,13Z,16Z,19Z)/18:1(9Z)-O(12,13)); PA(22:5(7Z,10Z,13Z,16Z,19Z)/18:2(10E,12Z)+=O(9)); PA(22:5(7Z,10Z,13Z,16Z,19Z)/18:2(9Z,11E)+=O(13)); PA(22:5(7Z,10Z,13Z,16Z,19Z)/18:2(9Z,12Z)); PA(22:5(7Z,10Z,13Z,16Z,19Z)/18:3(10,12,15)-OH(9)); PA(22:5(7Z,10Z,13Z,16Z,19Z)/18:3(6Z,9Z,12Z)); PA(22:5(7Z,10Z,13Z,16Z,19Z)/18:3(9,11,15)-OH(13)); PA(22:5(7Z,10Z,13Z,16Z,19Z)/18:3(9Z,12Z,15Z)); PA(22:5(7Z,10Z,13Z,16Z,19Z)/18:4(6Z,9Z,12Z,15Z)); PA(22:5(7Z,10Z,13Z,16Z,19Z)/20:0); PA(22:5(7Z,10Z,13Z,16Z,19Z)/20:1(11Z)); PA(22:5(7Z,10Z,13Z,16Z,19Z)/20:2(11Z,14Z)); PA(22:5(7Z,10Z,13Z,16Z,19Z)/20:3(5Z,11Z,14Z)-O(8,9)); PA(22:5(7Z,10Z,13Z,16Z,19Z)/20:3(5Z,8Z,11Z)); PA(22:5(7Z,10Z,13Z,16Z,19Z)/20:3(5Z,8Z,11Z)-O(14R,15S)); PA(22:5(7Z,10Z,13Z,16Z,19Z)/20:3(5Z,8Z,14Z)-O(11S,12R)); PA(22:5(7Z,10Z,13Z,16Z,19Z)/20:3(6,8,11)-OH(5)); PA(22:5(7Z,10Z,13Z,16Z,19Z)/20:3(8Z,11Z,14Z)); PA(22:5(7Z,10Z,13Z,16Z,19Z)/20:3(8Z,11Z,14Z)-2OH(5,6)); PA(22:5(7Z,10Z,13Z,16Z,19Z)/20:3(8Z,11Z,14Z)-O(5,6)); PA(22:5(7Z,10Z,13Z,16Z,19Z)/20:4(5E,8Z,12Z,14Z)-OH(11R)); PA(22:5(7Z,10Z,13Z,16Z,19Z)/20:4(5Z,7E,11Z,14Z)-OH(9)); PA(22:5(7Z,10Z,13Z,16Z,19Z)/20:4(5Z,8Z,10E,14Z)-OH(12S)); PA(22:5(7Z,10Z,13Z,16Z,19Z)/20:4(5Z,8Z,11Z,13E)+=O(15)); PA(22:5(7Z,10Z,13Z,16Z,19Z)/20:4(5Z,8Z,11Z,13E)-OH(15S)); PA(22:5(7Z,10Z,13Z,16Z,19Z)/20:4(5Z,8Z,11Z,14Z)); PA(22:5(7Z,10Z,13Z,16Z,19Z)/20:4(5Z,8Z,11Z,14Z)-OH(16R)); PA(22:5(7Z,10Z,13Z,16Z,19Z)/20:4(5Z,8Z,11Z,14Z)-OH(17)); PA(22:5(7Z,10Z,13Z,16Z,19Z)/20:4(5Z,8Z,11Z,14Z)-OH(18R)); PA(22:5(7Z,10Z,13Z,16Z,19Z)/20:4(5Z,8Z,11Z,14Z)-OH(19S)); PA(22:5(7Z,10Z,13Z,16Z,19Z)/20:4(5Z,8Z,11Z,14Z)-OH(20)); PA(22:5(7Z,10Z,13Z,16Z,19Z)/20:4(6E,8Z,11Z,13E)-2OH(5S,15S)); PA(22:5(7Z,10Z,13Z,16Z,19Z)/20:4(6E,8Z,11Z,14Z)+=O(5)); PA(22:5(7Z,10Z,13Z,16Z,19Z)/20:4(6E,8Z,11Z,14Z)-OH(5S)); PA(22:5(7Z,10Z,13Z,16Z,19Z)/20:4(6Z,8E,10E,14Z)-2OH(5S,12R)); PA(22:5(7Z,10Z,13Z,16Z,19Z)/20:4(7E,9E,11Z,13E)-3OH(5S,6R,15S)); PA(22:5(7Z,10Z,13Z,16Z,19Z)/20:4(8Z,11Z,14Z,17Z)); PA(22:5(7Z,10Z,13Z,16Z,19Z)/20:4(8Z,11Z,14Z,17Z)-2OH(5S,6R)); PA(22:5(7Z,10Z,13Z,16Z,19Z)/20:5(5Z,8Z,10E,14Z,17Z)-OH(12)); PA(22:5(7Z,10Z,13Z,16Z,19Z)/20:5(5Z,8Z,11Z,14Z,16E)-OH(18)); PA(22:5(7Z,10Z,13Z,16Z,19Z)/20:5(5Z,8Z,11Z,14Z,16E)-OH(18R)); PA(22:5(7Z,10Z,13Z,16Z,19Z)/20:5(5Z,8Z,11Z,14Z,17Z)); PA(22:5(7Z,10Z,13Z,16Z,19Z)/20:5(6E,8Z,11Z,14Z,17Z)-OH(5)); PA(22:5(7Z,10Z,13Z,16Z,19Z)/20:5(7Z,9Z,11E,13E,17Z)-3OH(5,6,15)); PA(22:5(7Z,10Z,13Z,16Z,19Z)/22:0); PA(22:5(7Z,10Z,13Z,16Z,19Z)/22:1(13Z)); PA(22:5(7Z,10Z,13Z,16Z,19Z)/22:2(13Z,16Z)); PA(22:5(7Z,10Z,13Z,16Z,19Z)/22:4(7Z,10Z,13Z,16Z)); PA(22:5(7Z,10Z,13Z,16Z,19Z)/22:5(4Z,7Z,10Z,13Z,16Z)); PA(22:5(7Z,10Z,13Z,16Z,19Z)/22:5(4Z,7Z,10Z,13Z,19Z)-O(16,17)); PA(22:5(7Z,10Z,13Z,16Z,19Z)/22:5(7Z,10Z,13Z,16Z,19Z)); PA(22:5(7Z,10Z,13Z,16Z,19Z)/22:6(4Z,7Z,10Z,12E,16Z,19Z)-OH(14)); PA(22:5(7Z,10Z,13Z,16Z,19Z)/22:6(4Z,7Z,10Z,13E,15E,19Z)-OH(17)); PA(22:5(7Z,10Z,13Z,16Z,19Z)/22:6(4Z,7Z,10Z,13Z,16Z,19Z)); PA(22:5(7Z,10Z,13Z,16Z,19Z)/22:6(4Z,7Z,11E,13Z,15E,19Z)-2OH(10S,17)); PA(22:5(7Z,10Z,13Z,16Z,19Z)/22:6(4Z,8Z,10Z,13Z,16Z,19Z)-OH(7)); PA(22:5(7Z,10Z,13Z,16Z,19Z)/22:6(5Z,7Z,10Z,13Z,16Z,19Z)-OH(4)); PA(22:5(7Z,10Z,13Z,16Z,19Z)/22:6(5Z,8E,10Z,13Z,15E,19Z)-2OH(7S, 17S)); PA(22:5(7Z,10Z,13Z,16Z,19Z)/24:0); PA(22:5(7Z,10Z,13Z,16Z,19Z)/24:1(15Z)); PA(22:5(7Z,10Z,13Z,16Z,19Z)/5-iso PGF2VI); PA(22:5(7Z,10Z,13Z,16Z,19Z)/6 keto-PGF1alpha); PA(22:5(7Z,10Z,13Z,16Z,19Z)/LTE4); PA(22:5(7Z,10Z,13Z,16Z,19Z)/PGD1); PA(22:5(7Z,10Z,13Z,16Z,19Z)/PGD2); PA(22:5(7Z,10Z,13Z,16Z,19Z)/PGE1); PA(22:5(7Z,10Z,13Z,16Z,19Z)/PGE2); PA(22:5(7Z,10Z,13Z,16Z,19Z)/PGF1alpha); PA(22:5(7Z,10Z,13Z,16Z,19Z)/PGF2alpha); PA(22:5(7Z,10Z,13Z,16Z,19Z)/PGJ2); PA(22:5(7Z,10Z,13Z,16Z,19Z)/TXB2); PA(22:6(4Z,7Z,10Z,12E,16Z,19Z)-OH(14)/10:0); PA(22:6(4Z,7Z,10Z,12E,16Z,19Z)-OH(14)/12:0); PA(22:6(4Z,7Z,10Z,12E,16Z,19Z)-OH(14)/13:0); PA(22:6(4Z,7Z,10Z,12E,16Z,19Z)-OH(14)/14:0); PA(22:6(4Z,7Z,10Z,12E,16Z,19Z)-OH(14)/14:1(9Z)); PA(22:6(4Z,7Z,10Z,12E,16Z,19Z)-OH(14)/15:0); PA(22:6(4Z,7Z,10Z,12E,16Z,19Z)-OH(14)/16:0); PA(22:6(4Z,7Z,10Z,12E,16Z,19Z)-OH(14)/16:1(9Z)); PA(22:6(4Z,7Z,10Z,12E,16Z,19Z)-OH(14)/17:0); PA(22:6(4Z,7Z,10Z,12E,16Z,19Z)-OH(14)/18:0); PA(22:6(4Z,7Z,10Z,12E,16Z,19Z)-OH(14)/18:1(11Z)); PA(22:6(4Z,7Z,10Z,12E,16Z,19Z)-OH(14)/18:1(9Z)); PA(22:6(4Z,7Z,10Z,12E,16Z,19Z)-OH(14)/18:2(9Z,11Z)); PA(22:6(4Z,7Z,10Z,12E,16Z,19Z)-OH(14)/18:2(9Z,12Z)); PA(22:6(4Z,7Z,10Z,12E,16Z,19Z)-OH(14)/18:3(6Z,9Z,12Z)); PA(22:6(4Z,7Z,10Z,12E,16Z,19Z)-OH(14)/18:3(9Z,12Z,15Z)); PA(22:6(4Z,7Z,10Z,12E,16Z,19Z)-OH(14)/18:4(6Z,9Z,12Z,15Z)); PA(22:6(4Z,7Z,10Z,12E,16Z,19Z)-OH(14)/19:0); PA(22:6(4Z,7Z,10Z,12E,16Z,19Z)-OH(14)/19:2(10Z,13Z)); PA(22:6(4Z,7Z,10Z,12E,16Z,19Z)-OH(14)/20:0); PA(22:6(4Z,7Z,10Z,12E,16Z,19Z)-OH(14)/20:1(11Z)); PA(22:6(4Z,7Z,10Z,12E,16Z,19Z)-OH(14)/20:3(5Z,8Z,11Z)); PA(22:6(4Z,7Z,10Z,12E,16Z,19Z)-OH(14)/20:3(8Z,11Z,14Z)); PA(22:6(4Z,7Z,10Z,12E,16Z,19Z)-OH(14)/20:4(5Z,8Z,11Z,14Z)); PA(22:6(4Z,7Z,10Z,12E,16Z,19Z)-OH(14)/20:4(8Z,11Z,14Z,17Z)); PA(22:6(4Z,7Z,10Z,12E,16Z,19Z)-OH(14)/20:5(5Z,8Z,11Z,14Z,17Z)); PA(22:6(4Z,7Z,10Z,12E,16Z,19Z)-OH(14)/21:0); PA(22:6(4Z,7Z,10Z,12E,16Z,19Z)-OH(14)/22:0); PA(22:6(4Z,7Z,10Z,12E,16Z,19Z)-OH(14)/22:1(13Z)); PA(22:6(4Z,7Z,10Z,12E,16Z,19Z)-OH(14)/22:2(13Z,16Z)); PA(22:6(4Z,7Z,10Z,12E,16Z,19Z)-OH(14)/22:4(7Z,10Z,13Z,16Z)); PA(22:6(4Z,7Z,10Z,12E,16Z,19Z)-OH(14)/22:5(4Z,7Z,10Z,13Z,16Z)); PA(22:6(4Z,7Z,10Z,12E,16Z,19Z)-OH(14)/22:5(7Z,10Z,13Z,16Z,19Z)); PA(22:6(4Z,7Z,10Z,12E,16Z,19Z)-OH(14)/22:6(4Z,7Z,10Z,13Z,16Z,19Z)); PA(22:6(4Z,7Z,10Z,12E,16Z,19Z)-OH(14)/24:0); PA(22:6(4Z,7Z,10Z,12E,16Z,19Z)-OH(14)/24:1(15Z)); PA(22:6(4Z,7Z,10Z,12E,16Z,19Z)-OH(14)/2:0); PA(22:6(4Z,7Z,10Z,12E,16Z,19Z)-OH(14)/8:0); PA(22:6(4Z,7Z,10Z,12E,16Z,19Z)-OH(14)/a-13:0); PA(22:6(4Z,7Z,10Z,12E,16Z,19Z)-OH(14)/a-15:0); PA(22:6(4Z,7Z,10Z,12E,16Z,19Z)-OH(14)/a-17:0); PA(22:6(4Z,7Z,10Z,12E,16Z,19Z)-OH(14)/a-21:0); PA(22:6(4Z,7Z,10Z,12E,16Z,19Z)-OH(14)/a-25:0); PA(22:6(4Z,7Z,10Z,12E,16Z,19Z)-OH(14)/i-12:0); PA(22:6(4Z,7Z,10Z,12E,16Z,19Z)-OH(14)/i-13:0); PA(22:6(4Z,7Z,10Z,12E,16Z,19Z)-OH(14)/i-14:0); PA(22:6(4Z,7Z,10Z,12E,16Z,19Z)-OH(14)/i-15:0); PA(22:6(4Z,7Z,10Z,12E,16Z,19Z)-OH(14)/i-16:0); PA(22:6(4Z,7Z,10Z,12E,16Z,19Z)-OH(14)/i-17:0); PA(22:6(4Z,7Z,10Z,12E,16Z,19Z)-OH(14)/i-18:0); PA(22:6(4Z,7Z,10Z,12E,16Z,19Z)-OH(14)/i-19:0); PA(22:6(4Z,7Z,10Z,12E,16Z,19Z)-OH(14)/i-20:0); PA(22:6(4Z,7Z,10Z,12E,16Z,19Z)-OH(14)/i-21:0); PA(22:6(4Z,7Z,10Z,12E,16Z,19Z)-OH(14)/i-22:0); PA(22:6(4Z,7Z,10Z,12E,16Z,19Z)-OH(14)/i-24:0); PA(22:6(4Z,7Z,10Z,12E,16Z,19Z)-OH(14)/P-16:0); PA(22:6(4Z,7Z,10Z,13E,15E,19Z)-OH(17)/10:0); PA(22:6(4Z,7Z,10Z,13E,15E,19Z)-OH(17)/12:0); PA(22:6(4Z,7Z,10Z,13E,15E,19Z)-OH(17)/13:0); PA(22:6(4Z,7Z,10Z,13E,15E,19Z)-OH(17)/14:0); PA(22:6(4Z,7Z,10Z,13E,15E,19Z)-OH(17)/14:1(9Z)); PA(22:6(4Z,7Z,10Z,13E,15E,19Z)-OH(17)/15:0); PA(22:6(4Z,7Z,10Z,13E,15E,19Z)-OH(17)/16:0); PA(22:6(4Z,7Z,10Z,13E,15E,19Z)-OH(17)/16:1(9Z)); PA(22:6(4Z,7Z,10Z,13E,15E,19Z)-OH(17)/17:0); PA(22:6(4Z,7Z,10Z,13E,15E,19Z)-OH(17)/18:0); PA(22:6(4Z,7Z,10Z,13E,15E,19Z)-OH(17)/18:1(11Z)); PA(22:6(4Z,7Z,10Z,13E,15E,19Z)-OH(17)/18:1(9Z)); PA(22:6(4Z,7Z,10Z,13E,15E,19Z)-OH(17)/18:2(9Z,11Z)); PA(22:6(4Z,7Z,10Z,13E,15E,19Z)-OH(17)/18:2(9Z,12Z)); PA(22:6(4Z,7Z,10Z,13E,15E,19Z)-OH(17)/18:3(6Z,9Z,12Z)); PA(22:6(4Z,7Z,10Z,13E,15E,19Z)-OH(17)/18:3(9Z,12Z,15Z)); PA(22:6(4Z,7Z,10Z,13E,15E,19Z)-OH(17)/18:4(6Z,9Z,12Z,15Z)); PA(22:6(4Z,7Z,10Z,13E,15E,19Z)-OH(17)/19:0); PA(22:6(4Z,7Z,10Z,13E,15E,19Z)-OH(17)/19:2(10Z,13Z)); PA(22:6(4Z,7Z,10Z,13E,15E,19Z)-OH(17)/20:0); PA(22:6(4Z,7Z,10Z,13E,15E,19Z)-OH(17)/20:1(11Z)); PA(22:6(4Z,7Z,10Z,13E,15E,19Z)-OH(17)/20:2(11Z,14Z)); PA(22:6(4Z,7Z,10Z,13E,15E,19Z)-OH(17)/20:3(5Z,8Z,11Z)); PA(22:6(4Z,7Z,10Z,13E,15E,19Z)-OH(17)/20:3(8Z,11Z,14Z)); PA(22:6(4Z,7Z,10Z,13E,15E,19Z)-OH(17)/20:4(5Z,8Z,11Z,14Z)); PA(22:6(4Z,7Z,10Z,13E,15E,19Z)-OH(17)/20:4(8Z,11Z,14Z,17Z)); PA(22:6(4Z,7Z,10Z,13E,15E,19Z)-OH(17)/20:5(5Z,8Z,11Z,14Z,17Z)); PA(22:6(4Z,7Z,10Z,13E,15E,19Z)-OH(17)/21:0); PA(22:6(4Z,7Z,10Z,13E,15E,19Z)-OH(17)/22:0); PA(22:6(4Z,7Z,10Z,13E,15E,19Z)-OH(17)/22:1(13Z)); PA(22:6(4Z,7Z,10Z,13E,15E,19Z)-OH(17)/22:2(13Z,16Z)); PA(22:6(4Z,7Z,10Z,13E,15E,19Z)-OH(17)/22:4(7Z,10Z,13Z,16Z)); PA(22:6(4Z,7Z,10Z,13E,15E,19Z)-OH(17)/22:5(4Z,7Z,10Z,13Z,16Z)); PA(22:6(4Z,7Z,10Z,13E,15E,19Z)-OH(17)/22:5(7Z,10Z,13Z,16Z,19Z)); PA(22:6(4Z,7Z,10Z,13E,15E,19Z)-OH(17)/22:6(4Z,7Z,10Z,13Z,16Z,19Z)); PA(22:6(4Z,7Z,10Z,13E,15E,19Z)-OH(17)/24:0); PA(22:6(4Z,7Z,10Z,13E,15E,19Z)-OH(17)/24:1(15Z)); PA(22:6(4Z,7Z,10Z,13E,15E,19Z)-OH(17)/2:0); PA(22:6(4Z,7Z,10Z,13E,15E,19Z)-OH(17)/8:0); PA(22:6(4Z,7Z,10Z,13E,15E,19Z)-OH(17)/a-13:0); PA(22:6(4Z,7Z,10Z,13E,15E,19Z)-OH(17)/a-15:0); PA(22:6(4Z,7Z,10Z,13E,15E,19Z)-OH(17)/a-17:0); PA(22:6(4Z,7Z,10Z,13E,15E,19Z)-OH(17)/a-21:0); PA(22:6(4Z,7Z,10Z,13E,15E,19Z)-OH(17)/a-25:0); PA(22:6(4Z,7Z,10Z,13E,15E,19Z)-OH(17)/i-12:0); PA(22:6(4Z,7Z,10Z,13E,15E,19Z)-OH(17)/i-13:0); PA(22:6(4Z,7Z,10Z,13E,15E,19Z)-OH(17)/i-14:0); PA(22:6(4Z,7Z,10Z,13E,15E,19Z)-OH(17)/i-15:0); PA(22:6(4Z,7Z,10Z,13E,15E,19Z)-OH(17)/i-16:0); PA(22:6(4Z,7Z,10Z,13E,15E,19Z)-OH(17)/i-17:0); PA(22:6(4Z,7Z,10Z,13E,15E,19Z)-OH(17)/i-18:0); PA(22:6(4Z,7Z,10Z,13E,15E,19Z)-OH(17)/i-19:0); PA(22:6(4Z,7Z,10Z,13E,15E,19Z)-OH(17)/i-20:0); PA(22:6(4Z,7Z,10Z,13E,15E,19Z)-OH(17)/i-21:0); PA(22:6(4Z,7Z,10Z,13E,15E,19Z)-OH(17)/i-22:0); PA(22:6(4Z,7Z,10Z,13E,15E,19Z)-OH(17)/i-24:0); PA(22:6(4Z,7Z,10Z,13E,15E,19Z)-OH(17)/P-16:0); PA(22:6(4Z,7Z,10Z,13Z,16Z,19Z)/14:0); PA(22:6(4Z,7Z,10Z,13Z,16Z,19Z)/14:1(9Z)); PA(22:6(4Z,7Z,10Z,13Z,16Z,19Z)/15:0); PA(22:6(4Z,7Z,10Z,13Z,16Z,19Z)/16:0); PA(22:6(4Z,7Z,10Z,13Z,16Z,19Z)/16:1(9Z)); PA(22:6(4Z,7Z,10Z,13Z,16Z,19Z)/18:0); PA(22:6(4Z,7Z,10Z,13Z,16Z,19Z)/18:1(11Z)); PA(22:6(4Z,7Z,10Z,13Z,16Z,19Z)/18:1(12Z)-2OH(9,10)); PA(22:6(4Z,7Z,10Z,13Z,16Z,19Z)/18:1(12Z)-O(9S,10R)); PA(22:6(4Z,7Z,10Z,13Z,16Z,19Z)/18:1(9Z)); PA(22:6(4Z,7Z,10Z,13Z,16Z,19Z)/18:1(9Z)-O(12,13)); PA(22:6(4Z,7Z,10Z,13Z,16Z,19Z)/18:2(10E,12Z)+=O(9)); PA(22:6(4Z,7Z,10Z,13Z,16Z,19Z)/18:2(9Z,11E)+=O(13))